Fluorobenzoate degradation in Salmonella enterica subsp enterica serovar Hartford str 2012K 0272
Subsystem of AGORA2 Salmonella enterica subsp enterica serovar Hartford str 2012K 0272, a genome-scale metabolic model of Salmonella enterica subsp enterica serovar Hartford str 2012K 0272, version 2.01. It holds 3 reactions and 1 gene.

1. 3-fluorocyclohexadiene-cis,cis-1,2-diol-1-carboxylate:NAD+oxidoreductase (decarboxylating) (3FCHDCOR)
   3-Fluorocyclohexadiene-cis,cis-1,2-diol-1-carboxylate + NAD+ → 3-Fluorocatechol + CO2 + NADH  (cytosol)
   Genes: WP_001112171.1

2. 4-fluorocyclohexadiene-cis,cis-1,2-diol-1-carboxylate:NAD+oxidoreductase (decarboxylating) (4FCHDCOR)
   4-Fluorocyclohexadiene-cis,cis-1,2-diol-1-carboxylate + NAD+ ⇌ 4-Fluorocatechol + CO2 + NADH  (cytosol)
   Genes: WP_001112171.1

3. 5-Fluorocyclohexadiene-cis,cis-1,2-diol-1-carboxylate:NAD+oxidoreductase (decarboxylating) (5FCHDCOR)
   5-Fluorocyclohexadiene-cis,cis-1,2-diol-1-carboxylate + NAD+ ⇌ 4-Fluorocatechol + CO2 + NADH  (cytosol)
   Genes: WP_001112171.1